Arginine Biosynthesis in Shewanella frigidimarina NCIMB 400
Subsystem of Shewanella_frigidimarina_NCIMB_400_SEED_model (yw595/SEED), a genome-scale metabolic model of Shewanella frigidimarina NCIMB 400. It holds 8 reactions and 8 genes.

1. N2-Acetyl-L-ornithine:2-oxoglutarate aminotransferase, EC 2.6.1.11
   2-Oxoglutarate + N-Acetylornithine ⇌ L-Glutamate + 2-Acetamido-5-oxopentanoate  (cytosol)
   Genes: peg.3168

2. Acetyl-CoA:L-glutamate N-acetyltransferase, EC 2.3.1.1
   Acetyl-CoA + L-Glutamate → CoA + H+ + N-Acetyl-L-glutamate  (cytosol)
   Genes: peg.3643

3. ATP:N-acetyl-L-glutamate 5-phosphotransferase, EC 2.7.2.8
   ATP + H+ + N-Acetyl-L-glutamate ⇌ ADP + n-acetylglutamyl-phosphate  (cytosol)
   Genes: peg.188

4. N-Acetyl-L-glutamate-5-semialdehyde:NADP+ 5-oxidoreductase, EC 1.2.1.38
   NADPH + n-acetylglutamyl-phosphate → NADP + Phosphate + 2-Acetamido-5-oxopentanoate  (cytosol)
   Genes: peg.187

5. N2-Acetyl-L-ornithine amidohydrolase, EC 3.5.1.16
   H2O + N-Acetylornithine ⇌ Acetate + Ornithine  (cytosol)
   Genes: peg.186

6. Carbamoyl-phosphate:L-ornithine carbamoyltransferase, EC 2.1.3.3
   Ornithine + Carbamoylphosphate → Phosphate + 2 H+ + Citrulline  (cytosol)
   Genes: peg.189

7. L-Citrulline:L-aspartate ligase (AMP-forming), EC 6.3.4.5
   ATP + L-Aspartate + Citrulline ⇌ PPi + AMP + L-Argininosuccinate  (cytosol)
   Genes: peg.190

8. N-(L-Argininosuccinate) arginie-lyase, EC 4.3.2.1
   L-Argininosuccinate ⇌ L-Arginine + Fumarate  (cytosol)
   Genes: peg.191